Methylococcus_capsulatus_Bath-GEM_v1.0 (mishakula-group/Dechloromonas_agitata_GSM): Transport, periplasmatic
Organism: Methylococcus capsulatus str. Bath
6 reactions and 1 gene.
The model file names no subsystems; reactions are grouped by the subsystem or pathway that their identifiers have in BiGG, VMH, KEGG or MetaCyc, so a group may be only a fragment of its pathway.

- Arsenite [cytosol] + H(+) [periplasm] => Arsenite [periplasm] + H(+) [cytosol]. Arsenite transport via proton antiport (periplasm), encoded by MCA_RS03910.
- folate [extracellular] <=> folate [periplasm]. folate transport via diffusion (extracellular to periplasm), no gene assigned.
- Manganese(2+) [extracellular] <=> Manganese(2+) [periplasm]. Manganese(2+) transport via diffusion (extracellular to periplasm), no gene assigned.
- Na(+) [extracellular] <=> Na(+) [periplasm]. Na(+) transport via diffusion (extracellular to periplasm), no gene assigned.
- heme b [extracellular] <=> heme b [periplasm]. heme b transport via diffusion (extracellular to periplasm), no gene assigned.
- Zinc [extracellular] <=> Zinc [periplasm]. Zinc transport via diffusion (extracellular to periplasm), no gene assigned.